# Vancomycin resistance - Rhodococcus sp. ZPP
KEGG pathway rhzp01502
Organism: Rhodococcus sp. ZPP (Prokaryotes > Bacteria > Actinomycetota > Rhodococcus)
Genes are placed on KEGG's reference pathway by orthology. The organism may not use every step.
Only part of this genome's gene assignments is listed here.
Class: Human Diseases > Drug resistance: antimicrobial

Genes:
* HYG77_03070: UDP-N-acetylmuramoyl-tripeptide--D-alanyl-D-alanine ligase [K01929; EC 6.3.2.10]
* murG (HYG77_03050): UDP-N-acetylglucosamine--N-acetylmuramyl-(pentapeptide) pyrophosphoryl-undecaprenol N-acetylglucosamine transferase [K02563; EC 2.4.1.227]
